SRR9206405.asm1 (Gibbons-Lab/2021_microbiome_course_data): Propanoate metabolism
Organism: an organism or community that the file does not name
5 reactions and 3 genes.
The model file names no subsystems; reactions are grouped by the subsystem or pathway that their identifiers have in BiGG, VMH, KEGG or MetaCyc, so a group may be only a fragment of its pathway.

reaction | equation | compartment | EC | gene rule | PMID
Acetyl-CoA synthase (propionate) | ATP + CoA + Propionate (n-C3:0) → AMP + Propanoyl-CoA + Diphosphate | cytosol | 6.2.1.17 | k141_3_8 | -
PACPT_1 | CoA + Propionyladenylate ⇌ AMP + Propanoyl-CoA | cytosol | - | k141_3_8 | -
Propionyl-CoA carboxylase | ATP + Bicarbonate + Propanoyl-CoA → ADP + H+ + (S)-Methylmalonyl-CoA + Phosphate | cytosol | 6.4.1.3 | k141_14_162 or k141_63_45 | -
APAT_1 | ATP + Propionate (n-C3:0) ⇌ Propionyladenylate + Diphosphate | cytosol | - | k141_3_8 | -
(S)-Methylmalonate semialdehyde:NAD+ oxidoreductase (CoA-propanoylating) | CoA + (S)-Methylmalonate semialdehyde + NAD+ → CO2 + NADH + Propanoyl-CoA | cytosol | 1.2.1.27 | - | -